# Styrene degradation - Streptococcus iniae YSFST01-82
KEGG pathway siz00643
Organism: Streptococcus iniae YSFST01-82 (Prokaryotes > Bacteria > Bacilli > Streptococcus)
Projected from a reference pathway through KEGG orthologs, so not all of it need apply to this organism.
Class: Metabolism > Xenobiotics biodegradation and metabolism

Reactions:
Acrylamide => Acrylic acid. Acrylic acid + Ammonia <=> Acrylamide + H2O (R05551, EC 3.5.1.4). Catalysed by amidase: SI82_01595, SI82_04345.
2-Phenylacetamide => Phenylacetic acid. 2-Phenylacetamide + H2O <=> Phenylacetic acid + Ammonia (R02540, EC 3.5.1.4). Catalysed by amidase: SI82_01595, SI82_04345.
